2016_01_12_model (marichards/methanococcus): Glycerolipid and Glycerophospholipid Metabolism (Bacteria)
Organism: an organism or community that the file does not name
30 reactions and 5 genes.

1. isohexadecanoyl-phosphatidate cytidylyltransferase (rxn10225[c0]), EC 2.7.7.41
   1,2-diisohexadecanoyl-sn-glycerol 3-phosphate + CTP <=> CDP-1,2-diisohexadecanoylglycerol + PPi  (cytosol)
   Genes: mmp1698

2. isohexadecanoyl-CDPdiacylglycerol-serine O-phosphatidyltransferase (rxn10231[c0]), EC 2.7.8.8
   L-Serine + CDP-1,2-diisohexadecanoylglycerol => H+ + CMP + Diisohexadecanoylphosphatidylserine  (cytosol)
   Genes: mmp1171

3. CDP-diacylglycerol synthetase (n-C18:0) (rxn08311[c0]), EC 2.7.7.41
   CTP + 1,2-dioctadecanoyl-sn-glycerol 3-phosphate <=> PPi + CDP-1,2-dioctadecanoylglycerol  (cytosol)
   Genes: mmp1698

4. Phosphatidylserine syntase (n-C18:0) (rxn09210[c0]), EC 2.7.8.8
   L-Serine + CDP-1,2-dioctadecanoylglycerol => H+ + CMP + phosphatidylserine dioctadecanoyl  (cytosol)
   Genes: mmp1171

5. anteisoheptadecanoyl-phosphatidate cytidylyltransferase (rxn10221[c0]), EC 2.7.7.41
   CTP + 1,2-dianteisoheptadecanoyl-sn-glycerol 3-phosphate <=> PPi + CDP-1,2-dianteisoheptadecanoylglycerol  (cytosol)
   Genes: mmp1698

6. anteisoheptadecanoyl-CDPdiacylglycerol-serine O-phosphatidyltransferase (rxn10227[c0]), EC 2.7.8.8
   L-Serine + CDP-1,2-dianteisoheptadecanoylglycerol => H+ + CMP + Dianteisoheptadecanoylphosphatidylserine  (cytosol)
   Genes: mmp1171

7. CDP-diacylglycerol synthetase (n-C14:1) (rxn08308[c0]), EC 2.7.7.41
   CTP + 1,2-ditetradec-7-enoyl-sn-glycerol 3-phosphate <=> PPi + CDP-1,2-ditetradec-7-enoylglycerol  (cytosol)
   Genes: mmp1698

8. Phosphatidylserine syntase (n-C14:1) (rxn09207[c0]), EC 2.7.8.8
   L-Serine + CDP-1,2-ditetradec-7-enoylglycerol => H+ + CMP + phosphatidylserine ditetradec-7-enoyl  (cytosol)
   Genes: mmp1171

9. CDP-diacylglycerol synthetase (n-C16:0) (rxn08309[c0]), EC 2.7.7.41
   CTP + 1,2-dihexadecanoyl-sn-glycerol 3-phosphate <=> PPi + CDP-1,2-dihexadecanoylglycerol  (cytosol)
   Genes: mmp1698

10. Phosphatidylserine syntase (n-C16:0) (rxn09208[c0]), EC 2.7.8.8
   L-Serine + CDP-1,2-dihexadecanoylglycerol => H+ + CMP + phosphatidylserine dihexadecanoyl  (cytosol)
   Genes: mmp1171

11. CDP-diacylglycerol synthetase (n-C18:1) (rxn08312[c0]), EC 2.7.7.41
   CTP + 1,2-dioctadec-11-enoyl-sn-glycerol 3-phosphate <=> PPi + CDP-1,2-dioctadec-11-enoylglycerol  (cytosol)
   Genes: mmp1698

12. Phosphatidylserine syntase (n-C18:1) (rxn09211[c0]), EC 2.7.8.8
   L-Serine + CDP-1,2-dioctadec-11-enoylglycerol => H+ + CMP + phosphatidylserine dioctadec-11-enoyl  (cytosol)
   Genes: mmp1171

13. Glycerol:NAD+ oxidoreductase (rxn00763[c0]), EC 1.1.1.1, 1.1.1.2, 1.1.1.21, 1.1.1.72
   NAD + Glycerol <=> H+ + NADH + D-Glyceraldehyde  (cytosol)
   Genes: mmp0802

14. isotetradecanoyl-phosphatidate cytidylyltransferase (rxn10222[c0]), EC 2.7.7.41
   CTP + 1,2-diisotetradecanoyl-sn-glycerol 3-phosphate <=> PPi + CDP-1,2-diisotetradecanoylglycerol  (cytosol)
   Genes: mmp1698

15. isotetradecanoyl-CDPdiacylglycerol-serine O-phosphatidyltransferase (rxn10228[c0]), EC 2.7.8.8
   L-Serine + CDP-1,2-diisotetradecanoylglycerol => H+ + CMP + Diisotetradecanoylphosphatidylserine  (cytosol)
   Genes: mmp1171

16. CDP-diacylglycerol synthetase (n-C14:0) (rxn08307[c0]), EC 2.7.7.41
   CTP + 1,2-ditetradecanoyl-sn-glycerol 3-phosphate <=> PPi + CDP-1,2-ditetradecanoylglycerol  (cytosol)
   Genes: mmp1698

17. Phosphatidylserine syntase (n-C14:0) (rxn09206[c0]), EC 2.7.8.8
   L-Serine + CDP-1,2-ditetradecanoylglycerol => H+ + CMP + phosphatidylserine ditetradecanoyl  (cytosol)
   Genes: mmp1171

18. isopentadecanoyl-phosphatidate cytidylyltransferase (rxn10223[c0]), EC 2.7.7.41
   CTP + 1,2-diisopentadecanoyl-sn-glycerol 3-phosphate <=> PPi + CDP-1,2-diisopentadecanoylglycerol  (cytosol)
   Genes: mmp1698

19. isopentadecanoyl-CDPdiacylglycerol-serine O-phosphatidyltransferase (rxn10229[c0]), EC 2.7.8.8
   L-Serine + CDP-1,2-diisopentadecanoylglycerol => H+ + CMP + Diisopentadecanoylphosphatidylserine  (cytosol)
   Genes: mmp1171

20. Ethanol:NAD+ oxidoreductase (rxn00543[c0]), EC 1.1.1.1, 1.1.1.71
   NAD + Ethanol <=> H+ + NADH + Acetaldehyde  (cytosol)
   Genes: mmp0802

21. CDP-diacylglycerol synthetase (n-C12:0) (rxn08306[c0]), EC 2.7.7.41
   CTP + 1,2-didodecanoyl-sn-glycerol 3-phosphate <=> PPi + CDP-1,2-didodecanoylglycerol  (cytosol)
   Genes: mmp1698

22. Phosphatidylserine syntase (n-C12:0) (rxn09205[c0]), EC 2.7.8.8
   L-Serine + CDP-1,2-didodecanoylglycerol => H+ + CMP + phosphatidylserine didodecanoyl  (cytosol)
   Genes: mmp1171

23. anteisopentadecanoyl-phosphatidate cytidylyltransferase (rxn10224[c0]), EC 2.7.7.41
   CTP + 1,2-dianteisopentadecanoyl-sn-glycerol 3-phosphate <=> CDP-1,2-dianteisopentadecanoylglycerol + PPi  (cytosol)
   Genes: mmp1698

24. anteisopentadecanoyl-CDPdiacylglycerol-serine O-phosphatidyltransferase (rxn10230[c0]), EC 2.7.8.8
   L-Serine + CDP-1,2-dianteisopentadecanoylglycerol => H+ + Dianteisopentadecanoylphosphatidylserine + CMP  (cytosol)
   Genes: mmp1171

25. CDP-diacylglycerol synthetase (n-C16:1) (rxn08310[c0]), EC 2.7.7.41
   CTP + 1,2-dihexadec-9-enoyl-sn-glycerol 3-phosphate <=> PPi + CDP-1,2-dihexadec-9-enoylglycerol  (cytosol)
   Genes: mmp1698

26. Phosphatidylserine syntase (n-C16:1) (rxn09209[c0]), EC 2.7.8.8
   L-Serine + CDP-1,2-dihexadec-9-enoylglycerol => H+ + CMP + phosphatidylserine dihexadec-9-enoyl  (cytosol)
   Genes: mmp1171

27. D-Glyceraldehyde-3-phosphate ketol-isomerase (rxn00747[c0]), EC 5.3.1.1
   Glyceraldehyde3-phosphate <=> Glycerone-phosphate  (cytosol)
   Genes: mmp0687

28. isoheptadecanoyl-phosphatidate cytidylyltransferase (rxn10220[c0]), EC 2.7.7.41
   CTP + 1,2-diisoheptadecanoyl-sn-glycerol 3-phosphate <=> PPi + CDP-1,2-diisoheptadecanoylglycerol  (cytosol)
   Genes: mmp1698

29. isoheptadecanoyl-CDPdiacylglycerol-serine O-phosphatidyltransferase (rxn10226[c0]), EC 2.7.8.8
   L-Serine + CDP-1,2-diisoheptadecanoylglycerol => H+ + CMP + Diisoheptadecanoylphosphatidylserine  (cytosol)
   Genes: mmp1171

30. aldehyde dehydrogenase (aminoacetaldehyde, NAD) (rxn05735[c0])
   H2O + NAD + Aminoacetaldehyde => 2 H+ + NADH + Glycine  (cytosol)
   Genes: mmp1487